A KEGG organism pathway
Organism: Micromonas commoda (Eukaryotes > Plants > Green algae > Mamiellophyceae)
The steps and any description are KEGG's general ones. This genome's genes are matched to them by orthology.

Reaction sequence 1
(1) D-Fructose 6-phosphate => D-Glucosamine 6-phosphate. L-Glutamine + D-Fructose 6-phosphate <=> L-Glutamate + D-Glucosamine 6-phosphate (R00768, EC 2.6.1.16). Catalysed by glutamine---fructose-6-phosphate transaminase (isomerizing): MICPUN_93714.
(2) D-Glucosamine 6-phosphate => N-Acetyl-D-glucosamine 6-phosphate. Acetyl-CoA + D-Glucosamine 6-phosphate <=> CoA + N-Acetyl-D-glucosamine 6-phosphate (R02058, EC 2.3.1.4). Catalysed by glucosamine-phosphate N-acetyltransferase: MICPUN_61070.
(3) N-Acetyl-D-glucosamine 6-phosphate <=> N-Acetyl-alpha-D-glucosamine 1-phosphate (R08193, EC 5.4.2.3). Catalysed by phosphoacetylglucosamine mutase: MICPUN_104371.
(4) N-Acetyl-alpha-D-glucosamine 1-phosphate => UDP-N-acetyl-alpha-D-glucosamine. UTP + N-Acetyl-alpha-D-glucosamine 1-phosphate <=> Diphosphate + UDP-N-acetyl-alpha-D-glucosamine (R00416, EC 2.7.7.23). Catalysed by UDP-N-acetylglucosamine/UDP-N-acetylgalactosamine diphosphorylase: MICPUN_87180.

Reaction sequence 2
(1) alpha-D-Glucose => alpha-D-Glucose 6-phosphate. ATP + alpha-D-Glucose <=> ADP + alpha-D-Glucose 6-phosphate (R01786, EC 2.7.1.2). Catalysed by glucokinase: MICPUN_81933.
(2) alpha-D-Glucose 6-phosphate => D-Glucose 1-phosphate. D-Glucose 1-phosphate <=> alpha-D-Glucose 6-phosphate (R00959, EC 5.4.2.2). Catalysed by phosphoglucomutase: PGM (MICPUN_112722).
(3) D-Glucose 1-phosphate => UDP-glucose. UTP + D-Glucose 1-phosphate <=> Diphosphate + UDP-glucose (R00289, EC 2.7.7.64). Catalysed by UDP-sugar pyrophosphorylase: MICPUN_106965.

Reaction sequence 3
(1) UDP-glucose => UDP-glucuronate. UDP-glucose + H2O + 2 NAD+ <=> UDP-glucuronate + 2 NADH + 2 H+ (R00286, EC 1.1.1.22). Catalysed by UDPglucose 6-dehydrogenase: MICPUN_91087.
(2) UDP-glucuronate => UDP-D-xylose. UDP-glucuronate <=> UDP-D-xylose + CO2 (R01384, EC 4.1.1.35). Catalysed by UDP-glucuronate decarboxylase: MICPUN_109504.
(3) UDP-D-xylose <=> UDP-L-arabinose. UDP-L-arabinose <=> UDP-D-xylose (R01473, EC 5.1.3.5). Catalysed by UDP-arabinose 4-epimerase: MICPUN_88410.

Reaction sequence 4
(1) GDP-mannose => GDP-4-dehydro-6-deoxy-D-mannose. GDP-mannose <=> GDP-4-dehydro-6-deoxy-D-mannose + H2O (R00888, EC 4.2.1.47). Catalysed by GDPmannose 4,6-dehydratase: MICPUN_87964.
(2) GDP-4-dehydro-6-deoxy-D-mannose => GDP-L-fucose. GDP-L-fucose + NADP+ <=> GDP-4-dehydro-6-deoxy-D-mannose + NADPH + H+ (R05692, EC 1.1.1.271). Catalysed by GDP-L-fucose synthase: MICPUN_97504.

Reaction sequence 5
(1) UDP-glucose <=> UDP-alpha-D-galactose (R00291, EC 5.1.3.2). Catalysed by UDP-glucose 4-epimerase: MICPUN_83230.
(2) UDP-alpha-D-galactose <=> UDP-alpha-D-galactofuranose (R00505, EC 5.4.99.9). Catalysed by UDP-galactopyranose mutase: MICPUN_109441, MICPUN_58800.

Reaction sequence 6 (genes listed for only part of it)
(1) myo-Inositol => D-Glucuronate. Reaction R01184. No gene is listed for this step.
(2) D-Glucuronate => D-Glucuronate 1-phosphate. ATP + D-Glucuronate <=> ADP + D-Glucuronate 1-phosphate (R01476, EC 2.7.1.43). Catalysed by glucuronokinase: MICPUN_79463.
(3) D-Glucuronate 1-phosphate => UDP-glucuronate. UTP + D-Glucuronate 1-phosphate <=> Diphosphate + UDP-glucuronate (R01381, EC 2.7.7.64). Catalysed by UDP-sugar pyrophosphorylase: MICPUN_106965.

Reaction sequence 7 (genes listed for only part of it)
(1) D-Fructose 6-phosphate <=> D-Mannose 6-phosphate. D-Mannose 6-phosphate <=> D-Fructose 6-phosphate (R00772, EC 5.3.1.8). Catalysed by mannose-6-phosphate isomerase: MICPUN_86735.
(2) D-Mannose 6-phosphate <=> D-Mannose 1-phosphate (R01818, EC 5.4.2.8). Catalysed by phosphomannomutase: MICPUN_72061.
(3) D-Mannose 1-phosphate => GDP-mannose. Reaction R00885. No gene is listed for this step.

Further reactions
* UDP-N-acetyl-alpha-D-glucosamine => N-Acetyl-D-mannosamine. UDP-N-acetyl-alpha-D-glucosamine + H2O <=> N-Acetyl-D-mannosamine + UDP (R00414, EC 3.2.1.183). Catalysed by bifunctional UDP-N-acetylglucosamine 2-epimerase / N-acetylmannosamine kinase: MICPUN_64942.
* N-Acetyl-D-mannosamine => N-Acetyl-D-mannosamine 6-phosphate. ATP + N-Acetyl-D-mannosamine <=> ADP + N-Acetyl-D-mannosamine 6-phosphate (R02705, EC 2.7.1.60). Catalysed by bifunctional UDP-N-acetylglucosamine 2-epimerase / N-acetylmannosamine kinase: MICPUN_64942.
* CMP-N-acetylneuraminate <=> CMP-N-glycoloylneuraminate. CMP-N-acetylneuraminate + 2 Ferrocytochrome b5 + Oxygen + 2 H+ <=> CMP-N-glycoloylneuraminate + 2 Ferricytochrome b5 + H2O (R01115, EC 1.14.18.2). Catalysed by CMP-N-acetylneuraminate monooxygenase: MICPUN_53233.
* N-Acetyl-alpha-D-galactosamine 1-phosphate => UDP-N-acetyl-D-galactosamine. UTP + N-Acetyl-alpha-D-galactosamine 1-phosphate <=> Diphosphate + UDP-N-acetyl-D-galactosamine (R10183, EC 2.7.7.83). Catalysed by UDP-N-acetylglucosamine/UDP-N-acetylgalactosamine diphosphorylase: MICPUN_87180.
* 3-Deoxy-D-manno-octulosonate => CMP-3-deoxy-D-manno-octulosonate. CTP + 3-Deoxy-D-manno-octulosonate <=> Diphosphate + CMP-3-deoxy-D-manno-octulosonate (R03351, EC 2.7.7.38). Catalysed by 3-deoxy-manno-octulosonate cytidylyltransferase (CMP-KDO synthetase): MICPUN_57690.
* UDP-glucose => UDP-4-dehydro-6-deoxy-D-glucose. UDP-glucose <=> UDP-4-dehydro-6-deoxy-D-glucose + H2O (R00293, EC 4.2.1.76). Catalysed by UDP-glucose 4,6-dehydratase: MICPUN_93721.
* N-Acetyl-D-glucosamine => N-Acetyl-D-glucosamine 6-phosphate. ATP + N-Acetyl-D-glucosamine <=> ADP + N-Acetyl-D-glucosamine 6-phosphate (R01201, EC 2.7.1.59). Catalysed by N-acetylglucosamine kinase: MICPUN_57973.
* beta-L-Arabinose 1-phosphate => UDP-L-arabinose. UTP + beta-L-Arabinose 1-phosphate <=> Diphosphate + UDP-L-arabinose (R03077, EC 2.7.7.64). Catalysed by UDP-sugar pyrophosphorylase: MICPUN_106965.
* UDP-glucuronate <=> UDP-D-galacturonate (R01385, EC 5.1.3.6). Catalysed by UDP-glucuronate 4-epimerase: MICPUN_84789, MICPUN_85739.
* D-Glucose 1-phosphate => ADP-glucose. ATP + D-Glucose 1-phosphate <=> Diphosphate + ADP-glucose (R00948, EC 2.7.7.27). Catalysed by glucose-1-phosphate adenylyltransferase: ADG2B (MICPUN_113343), ADG1 (MICPUN_60100), ADG2A (MICPUN_78097).
* GDP-mannose <=> GDP-L-galactose (R00889, EC 5.1.3.18). Catalysed by GDP-D-mannose 3', 5'-epimerase: MICPUN_80077, MICPUN_92683.
* GDP-mannose <=> GDP-L-gulose (R07672, EC 5.1.3.18). Catalysed by GDP-D-mannose 3', 5'-epimerase: MICPUN_80077, MICPUN_92683.
* alpha-D-Glucose 6-phosphate <=> D-Fructose 6-phosphate (R13199, EC 5.3.1.9). Catalysed by glucose-6-phosphate isomerase: PGI (MICPUN_104983).
* UDP-glucose => UDP-6-sulfoquinovose. UDP-glucose + Sulfite <=> UDP-6-sulfoquinovose + H2O (R05775, EC 3.13.1.1). Catalysed by UDP-sulfoquinovose synthase: MICPUN_97632.
* UDP-L-arabinose <=> UDP-L-arabinofuranose (R09009, EC 5.4.99.9). Catalysed by UDP-galactopyranose mutase: MICPUN_109441, MICPUN_58800.
* D-Fructose => D-Fructose 6-phosphate. ATP + D-Fructose <=> ADP + D-Fructose 6-phosphate (R00760, EC 2.7.1.4). Catalysed by fructokinase: MICPUN_56468.
* D-Galacturonate => 1-Phospho-alpha-D-galacturonate. ATP + D-Galacturonate <=> ADP + 1-Phospho-alpha-D-galacturonate (R01980, EC 2.7.1.44). Catalysed by galacturonokinase: MICPUN_79406.
* N-Acetyl-D-galactosamine => N-Acetyl-alpha-D-galactosamine 1-phosphate. N-Acetyl-D-galactosamine + ATP <=> N-Acetyl-alpha-D-galactosamine 1-phosphate + ADP (R08967, EC 2.7.1.157). Catalysed by N-acetylgalactosamine kinase: MICPUN_60667.

The pathway described above: Biosynthesis of nucleotide sugars - Micromonas commoda
KEGG pathway mis01250
Class: Pathway map

Modules complete in this genome
* UDP-Glc biosynthesis, Glc => UDP-Glc (M00549)
* UDP-GlcNAc biosynthesis, eukaryotes, Fru-6P => UDP-GlcNAc (M00892)
* GDP-L-Fuc biosynthesis, GDP-Man => GDP-L-Fuc (M01016)
* UDP-Xyl/L-Ara biosynthesis, UDP-Glc => UDP-Xyl => UDP-L-Ala (M00997)
* UDP-GlcA/GalA biosynthesis, UDP-Glc => UDP-GlcA => UDP-GalA (M00999)
* UDP-Galf biosynthesis, UDP-Glc => UDP-Galf (M01004)
* UDP-GlcNAc biosynthesis, GlcNAc => UDP-GlcNAc (M01003)
